A KEGG organism pathway
Organism: Listeria monocytogenes SLCC2376 (serotype 4c) (Prokaryotes > Bacteria > Bacilli > Listeria)
Projected from a reference pathway through KEGG orthologs, so not all of it need apply to this organism.

## Genes
* LMOSLCC2376_2287: pyridine nucleotide-disulphide oxidoreductase family protein [K03885; EC 1.6.5.9]
* LMOSLCC2376_2535: oxidoreductase, pyridine nucleotide-disulfide family [K03885; EC 1.6.5.9]
* ctaB (LMOSLCC2376_2011): protoheme IX farnesyltransferase [K02257; EC 2.5.1.141]
* ctaA (LMOSLCC2376_2012): cytochrome aa3 assembly protein [K02259; EC 1.17.99.9]
* qoxD (LMOSLCC2376_0016): quinol oxidase AA3, subunit IV [K02829; EC 7.1.1.5]
* qoxC (LMOSLCC2376_0015): quinol oxidase AA3, subunit III [K02828; EC 7.1.1.5]
* qoxB (LMOSLCC2376_0014): quinol oxidase AA3, subunit I [K02827; EC 7.1.1.5]
* qoxA (LMOSLCC2376_0013): quinol oxidase AA3, subunit II [K02826; EC 7.1.1.5]
* cydA (LMOSLCC2376_2613): cytochrome d ubiquinol oxidase, subunit I [K00425; EC 7.1.1.7]
* cydB (LMOSLCC2376_2612): cytochrome d ubiquinol oxidase, subunit II [K00426; EC 7.1.1.7]
* LMOSLCC2376_0079: ATP synthase F1, alpha subunit [K02111; EC 7.1.2.2, 7.2.2.1]
* atpA (LMOSLCC2376_2425): ATP synthase F1, alpha subunit [K02111; EC 7.1.2.2, 7.2.2.1]
* LMOSLCC2376_0081: ATP synthase F1, beta subunit [K02112; EC 7.1.2.2, 7.2.2.1]
* atpD (LMOSLCC2376_2423): ATP synthase F1, beta subunit [K02112; EC 7.1.2.2, 7.2.2.1]
* LMOSLCC2376_0080: putative ATP synthase F1, gamma subunit [K02115]
* atpG (LMOSLCC2376_2424): ATP synthase F1, gamma subunit [K02115]
* LMOSLCC2376_0078: putative ATP synthase F1, delta subunit [K02113]
* atpH (LMOSLCC2376_2426): ATP synthase F1, delta subunit [K02113]
* atpC (LMOSLCC2376_2422): ATP synthase F1, epsilon subunit [K02114]
* atpB (LMOSLCC2376_2429): ATP synthase F0, A subunit [K02108]
* atpF (LMOSLCC2376_2427): ATP synthase F0, B subunit [K02109]
* LMOSLCC2376_0077: ATP synthase F0, C subunit family protein [K02110]
* atpE (LMOSLCC2376_2428): ATP synthase F0, C subunit [K02110]
* LMOSLCC2376_0318: inorganic pyrophosphatase family protein [K01507; EC 3.6.1.1]
* ppaC (LMOSLCC2376_1404): inorganic pyrophosphatase, manganese-dependent [K15986; EC 3.6.1.1]
* hprP (LMOSLCC2376_2374): pyrophosphatase [K06019; EC 3.6.1.1]

This pathway is Oxidative phosphorylation - Listeria monocytogenes SLCC2376 (serotype 4c).
KEGG pathway lmon00190
Class: Metabolism > Energy metabolism

## Modules complete in this genome
* Cytochrome aa3-600 menaquinol oxidase (M00416)
* F-type ATPase, prokaryotes and chloroplasts (M00157)
